One subsystem of AGORA2 Ruminococcaceae nov ERR1022317, a genome-scale metabolic model of Ruminococcaceae nov ERR1022317, version 2.01: 11 reactions and 8 genes.

1. 1-deoxy-D-xylulose 5-phosphate synthase, EC 4.1.3.37
   Glyceraldehyde 3-phosphate + proton + Pyruvate -> Carbon dioxide + 1-deoxy-D-xylulose 5-phosphate  (cytosol)
   Genes: ERR1022317.contigs.RAST.CDS.949

2. 1-deoxy-D-xylulose reductoisomerase, reversible, EC 1.1.1.267
   1-deoxy-D-xylulose 5-phosphate + proton + Nicotinamide adenine dinucleotide phosphate - reduced <-> 2-C-methyl-D-erythritol 4-phosphate + Nicotinamide adenine dinucleotide phosphate  (cytosol)
   Genes: ERR1022317.contigs.RAST.CDS.2281

3. 2-C-methyl-D-erythritol 4-phosphate cytidylyltransferase, EC 2.7.7.60
   2-C-methyl-D-erythritol 4-phosphate + CTP + proton -> 4-(cytidine 5-diphospho)-2-C-methyl-D-erythritol + Diphosphate  (cytosol)
   Genes: ERR1022317.contigs.RAST.CDS.1985 or ERR1022317.contigs.RAST.CDS.1061

4. 4-(cytidine 5-diphospho)-2-C-methyl-D-erythritol kinase, EC 2.7.1.148
   4-(cytidine 5-diphospho)-2-C-methyl-D-erythritol + ATP -> 2-phospho-4-(cytidine 5-diphospho)-2-C-methyl-D-erythritol + ADP + proton  (cytosol)
   Genes: ERR1022317.contigs.RAST.CDS.2124

5. 2-C-methyl-D-erythritol 2,4-cyclodiphosphate synthase, EC 4.6.1.12
   2-phospho-4-(cytidine 5-diphospho)-2-C-methyl-D-erythritol -> 2-C-methyl-D-erythritol 2,4-cyclodiphosphate + CMP  (cytosol)
   Genes: ERR1022317.contigs.RAST.CDS.2108

6. 2C-methyl-D-erythritol 2,4 cyclodiphosphate dehydratase, EC 1.17.7.1
   2-C-methyl-D-erythritol 2,4-cyclodiphosphate + Nicotinamide adenine dinucleotide - reduced -> 1-hydroxy-2-methyl-2-(E)-butenyl 4-diphosphate + Water + Nicotinamide adenine dinucleotide  (cytosol)
   Genes: ERR1022317.contigs.RAST.CDS.2279

7. 1-hydroxy-2-methyl-2-(E)-butenyl 4-diphosphate reductase (dmpp), EC 1.17.1.2
   1-hydroxy-2-methyl-2-(E)-butenyl 4-diphosphate + proton + Nicotinamide adenine dinucleotide - reduced -> Dimethylallyl diphosphate + Water + Nicotinamide adenine dinucleotide  (cytosol)

8. geranylgeranyltranstransferase, EC 2.5.1.81
   2-trans,6-trans,10-trans-geranylgeranyl diphosphate(3-) + Isopentenyl diphosphate -> all-trans-Pentaprenyl diphosphate + Diphosphate  (cytosol)
   Genes: ERR1022317.contigs.RAST.CDS.1488

9. trans-pentaprenyltranstransferase, EC 2.5.1.90
   Isopentenyl diphosphate + all-trans-Pentaprenyl diphosphate -> all-trans-Hexaprenyl diphosphate + Diphosphate  (cytosol)
   Genes: ERR1022317.contigs.RAST.CDS.1488

10. trans-hexaprenyltranstransferase, EC 2.5.1.30
   all-trans-Hexaprenyl diphosphate + Isopentenyl diphosphate -> all-trans-Heptaprenyl diphosphate + Diphosphate  (cytosol)
   Genes: unknown gene and ERR1022317.contigs.RAST.CDS.1488

11. all-trans-Heptaprenyltransferase, EC 2.5.1.90
   all-trans-Heptaprenyl diphosphate + Isopentenyl diphosphate -> all-trans-Octaprenyl diphosphate + Diphosphate  (cytosol)

Subsystem: Terpenoid backbone biosynthesis